Metabolic pathways - Paramicrobacterium chengjingii (part 5 of 7)
KEGG pathway mchn01100
Organism: Paramicrobacterium chengjingii (Prokaryotes > Bacteria > Actinomycetota > Paramicrobacterium)
The steps and any description are KEGG's general ones. This genome's genes are matched to them by orthology.

[Further reactions]
  L-Glutamate + L-Cysteine <=> gamma-L-Glutamyl-L-cysteine. ATP + L-Glutamate + L-Cysteine <=> ADP + Orthophosphate + gamma-L-Glutamyl-L-cysteine (R00894, EC 6.3.2.2). Catalysed by glutamate---cysteine ligase / carboxylate-amine ligase: HCR76_07145.
  UDP-N-acetyl-alpha-D-glucosamine <=> UDP-N-acetyl-2-amino-2-deoxy-D-glucuronate. UDP-N-acetyl-alpha-D-glucosamine + 2 NAD+ + H2O <=> UDP-N-acetyl-2-amino-2-deoxy-D-glucuronate + 2 NADH + 2 H+ (R00421, EC 1.1.1.136). Catalysed by UDP-N-acetyl-D-glucosamine dehydrogenase: HCR76_11630.
  UDP-2-acetamido-3-amino-2,3-dideoxy-alpha-D-glucuronate <=> UDP-2,3-diacetamido-2,3-dideoxy-alpha-D-glucuronate. Acetyl-CoA + UDP-2-acetamido-3-amino-2,3-dideoxy-alpha-D-glucuronate <=> CoA + UDP-2,3-diacetamido-2,3-dideoxy-alpha-D-glucuronate (R10100, EC 2.3.1.201). Catalysed by UDP-2-acetamido-3-amino-2,3-dideoxy-glucuronate N-acetyltransferase: HCR76_04840.
  Decaprenol phosphate + UDP-N-acetyl-D-glucosamine <=> GlcNAc-pyrophosphoryldecaprenol. UDP-N-acetyl-D-glucosamine + Decaprenol phosphate <=> UMP + GlcNAc-pyrophosphoryldecaprenol (R12075, EC 2.7.8.35). Catalysed by UDP-GlcNAc:undecaprenyl-phosphate/decaprenyl-phosphate GlcNAc-1-phosphate transferase: HCR76_10255.
  Glycolipid 4 <=> Glycolipid 5. UDP-alpha-D-galactofuranose + Glycolipid 4 <=> UDP + Glycolipid 5 (R12080, EC 2.4.1.288). Catalysed by galactofuranosylgalactofuranosylrhamnosyl-N-acetylglucosaminyl-diphospho-decaprenol beta-1,5/1,6-galactofuranosyltransferase: HCR76_04950.
  1D-myo-Inositol 3-phosphate <=> myo-Inositol. 1D-myo-Inositol 3-phosphate + H2O <=> myo-Inositol + Orthophosphate (R01187, EC 3.1.3.25). Catalysed by myo-inositol-1(or 4)-monophosphatase: HCR76_15295, HCR76_17240, HCR76_17250.
  N4-Acetylaminobutanal <=> 4-Acetamidobutanoate. N4-Acetylaminobutanal + NAD+ + H2O <=> 4-Acetamidobutanoate + NADH + H+ (R05050, EC 1.2.1.3). Catalysed by aldehyde dehydrogenase (NAD+): HCR76_05505, HCR76_09975.
  1-Acyl-sn-glycerol 3-phosphate <=> Phosphatidate. Phosphatidate + CoA <=> 1-Acyl-sn-glycerol 3-phosphate + Acyl-CoA (R02241, EC 2.3.1.51). Catalysed by 1-acyl-sn-glycerol-3-phosphate acyltransferase: HCR76_07470, HCR76_10145.
  cis-4-Hydroxy-D-proline <=> 1-Pyrroline-4-hydroxy-2-carboxylate. cis-4-Hydroxy-D-proline + Acceptor <=> 1-Pyrroline-4-hydroxy-2-carboxylate + Reduced acceptor (R11428, EC 1.5.99.-). Catalysed by D-hydroxyproline dehydrogenase subunit alpha: HCR76_14880.
  1-Pyrroline-4-hydroxy-2-carboxylate <=> 2,5-Dioxopentanoate. 1-Pyrroline-4-hydroxy-2-carboxylate + H2O <=> 2,5-Dioxopentanoate + Ammonia (R02280, EC 3.5.4.22). Catalysed by 1-pyrroline-4-hydroxy-2-carboxylate deaminase: HCR76_14875.
  2,5-Dioxopentanoate <=> 2-Oxoglutarate. 2,5-Dioxopentanoate + NADP+ + H2O <=> 2-Oxoglutarate + NADPH + H+ (R00264, EC 1.2.1.3). Catalysed by aldehyde dehydrogenase (NAD+): HCR76_05505, HCR76_09975.
  (S)-1-Pyrroline-5-carboxylate <=> L-Proline. L-Proline + NAD+ <=> (S)-1-Pyrroline-5-carboxylate + NADH + H+ (R01248, EC 1.5.1.2). Catalysed by pyrroline-5-carboxylate reductase: HCR76_01485.
  Phosphatidate <=> CDP-diacylglycerol. CTP + Phosphatidate <=> Diphosphate + CDP-diacylglycerol (R01799, EC 2.7.7.41). Catalysed by phosphatidate cytidylyltransferase: HCR76_07245.
  L-Arogenate <=> L-Phenylalanine. L-Arogenate <=> L-Phenylalanine + H2O + CO2 (R00691, EC 4.2.1.51). Catalysed by prephenate dehydratase: pheA.
  dTDP-4-oxo-6-deoxy-D-glucose <=> dTDP-4-oxo-6-deoxy-D-allose (R06437, EC 5.1.3.27). Catalysed by dTDP-4-dehydro-6-deoxy-D-glucose 3-epimerase: HCR76_04910.
  Sphingosine 1-phosphate <=> Ethanolamine phosphate. Sphingosine 1-phosphate <=> Ethanolamine phosphate + Hexadecenal (R06516, EC 4.1.2.27). Catalysed by sphinganine-1-phosphate aldolase: HCR76_12755.
  D-Glucose 1-phosphate <=> D-Glucose 6-phosphate (R08639, EC 5.4.2.2). Catalysed by phosphoglucomutase: HCR76_02345.
  UDP-alpha-D-galactose <=> UDP-alpha-D-galactofuranose (R00505, EC 5.4.99.9). Catalysed by UDP-galactopyranose mutase: glf (HCR76_04900).
  Hexadecanoic acid <=> Palmitoyl-CoA. ATP + Hexadecanoic acid + CoA <=> AMP + Palmitoyl-CoA + Diphosphate (R01280, EC 6.2.1.3). Catalysed by long-chain-fatty-acid---CoA ligase: HCR76_07305, HCR76_07460.
  D-Ribose 5-phosphate <=> 5-Phospho-alpha-D-ribose 1-diphosphate. ATP + D-Ribose 5-phosphate <=> AMP + 5-Phospho-alpha-D-ribose 1-diphosphate (R01049, EC 2.7.6.1). Catalysed by ribose-phosphate pyrophosphokinase: HCR76_05360.
  D-Ribose 5-phosphate + D-Glyceraldehyde 3-phosphate + L-Glutamine <=> Pyridoxal phosphate. D-Ribose 5-phosphate + D-Glyceraldehyde 3-phosphate + L-Glutamine <=> Pyridoxal phosphate + L-Glutamate + 3 H2O + Orthophosphate (R10089, EC 4.3.3.6). Catalysed by pyridoxal 5'-phosphate synthase pdxS subunit: pdxS (HCR76_08405); pyridoxal 5'-phosphate synthase pdxT subunit: pdxT (HCR76_08400).
  2-Oxoadipate <=> Glutaryl-CoA. 2-Oxoadipate + CoA + NAD+ <=> Glutaryl-CoA + CO2 + NADH + H+ (R01933, EC 1.2.1.-). Catalysed by dihydrolipoyl dehydrogenase: lpdA.
  6-Deoxy-6-sulfo-D-fructose 1-phosphate <=> (2S)-3-Sulfolactaldehyde. 6-Deoxy-6-sulfo-D-fructose 1-phosphate <=> Glycerone phosphate + (2S)-3-Sulfolactaldehyde (R10760, EC 4.1.2.57). Catalysed by sulfofructosephosphate aldolase: HCR76_16180.
  Malonyl-[acyl-carrier protein] + Hexadecanoyl-[acp] <=> 3-Oxostearoyl-[acp]. Hexadecanoyl-[acp] + Malonyl-[acyl-carrier protein] <=> 3-Oxostearoyl-[acp] + Acyl-carrier protein + CO2 (R07762, EC 2.3.1.179). Catalysed by 3-oxoacyl-[acyl-carrier-protein] synthase II: HCR76_08725, HCR76_09930.
  3-Oxostearoyl-[acp] <=> (3R)-3-Hydroxyoctadecanoyl-[acyl-carrier protein]. 3-Oxostearoyl-[acp] + NADPH + H+ <=> (3R)-3-Hydroxyoctadecanoyl-[acyl-carrier protein] + NADP+ (R07763, EC 1.1.1.100). Catalysed by 3-oxoacyl-[acyl-carrier protein] reductase: HCR76_01995, HCR76_03265, fabG, HCR76_11935, HCR76_15105, HCR76_15960, HCR76_15995.
  Octanoic acid <=> [Lipoyl-carrier protein E2]-N6-octanoyl-L-lysine. ATP + Octanoic acid + Lipoyl-carrier protein E2 <=> [Lipoyl-carrier protein E2]-N6-octanoyl-L-lysine + AMP + Diphosphate (R12429, EC 6.3.1.20). Catalysed by lipoate---protein ligase: HCR76_02290.
  CoA <=> Acyl-carrier protein. CoA + Apo-[acyl-carrier protein] <=> Adenosine 3',5'-bisphosphate + Acyl-carrier protein (R01625, EC 2.7.8.7). Catalysed by holo-[acyl-carrier protein] synthase: HCR76_03685.
  Acetoacetyl-CoA <=> Acetoacetate. Succinyl-CoA + Acetoacetate <=> Succinate + Acetoacetyl-CoA (R00410, EC 2.8.3.5). Catalysed by 3-oxoacid CoA-transferase subunit A: HCR76_10095; 3-oxoacid CoA-transferase subunit B: HCR76_10090.
  (S)-3-Hydroxybutanoyl-CoA <=> (R)-3-Hydroxybutanoyl-CoA (R03276, EC 5.1.2.3). Catalysed by 3-hydroxyacyl-CoA dehydrogenase / enoyl-CoA hydratase / 3-hydroxybutyryl-CoA epimerase: HCR76_17135.
  3-Oxopropanoate <=> beta-Alanine. beta-Alanine + 2-Oxoglutarate <=> 3-Oxopropanoate + L-Glutamate (R00908, EC 2.6.1.19). Catalysed by 4-aminobutyrate aminotransferase / (S)-3-amino-2-methylpropionate transaminase / 5-aminovalerate transaminase: gabT.
  Propanoyl-CoA <=> Propanoyl phosphate. Propanoyl-CoA + Orthophosphate <=> Propanoyl phosphate + CoA (R00921, EC 2.3.1.8). Catalysed by phosphate acetyltransferase: pta.
  Propanoyl-CoA <=> 2-Methylacetoacetyl-CoA. Propanoyl-CoA + Acetyl-CoA <=> CoA + 2-Methylacetoacetyl-CoA (R00927, EC 2.3.1.16). Catalysed by acetyl-CoA acyltransferase: HCR76_08490.
  Propanoyl-CoA <=> Enzyme N6-(S-propyldihydrolipoyl)lysine. Propanoyl-CoA + Enzyme N6-(dihydrolipoyl)lysine <=> CoA + Enzyme N6-(S-propyldihydrolipoyl)lysine (R10998, EC 2.3.1.168). Catalysed by 2-oxoisovalerate dehydrogenase E2 component (dihydrolipoyl transacylase): HCR76_09795, HCR76_13670.
  Fumarate <=> L-Aspartate. L-Aspartate <=> Fumarate + Ammonia (R00490, EC 4.3.1.1). Catalysed by aspartate ammonia-lyase: HCR76_09885.
  L-Glutamate <=> L-Glutamine. L-Glutamine + H2O <=> L-Glutamate + Ammonia (R00256, EC 3.5.1.2, 6.3.5.5). Catalysed by glutaminase: glsA (HCR76_03670), glsA (HCR76_14370); carbamoyl-phosphate synthase large subunit: carB; carbamoyl-phosphate synthase small subunit: carA; phosphoribosylformylglycinamidine synthase subunit PurQ / glutaminase: purQ.
  L-Glutamate <=> D-Glutamate (R00260, EC 5.1.1.3). Catalysed by glutamate racemase: HCR76_06425.
  2-Oxoglutarate <=> L-Glutamate. 2 L-Glutamate + NADP+ <=> L-Glutamine + 2-Oxoglutarate + NADPH + H+ (R00114, EC 1.4.1.13). Catalysed by glutamate synthase (NADPH) large chain: gltB; glutamate synthase (NADPH) small chain: HCR76_08145.
  L-Glutamate <=> (S)-1-Pyrroline-5-carboxylate. (S)-1-Pyrroline-5-carboxylate + NAD+ + 2 H2O <=> L-Glutamate + NADH + H+ (R00707, EC 1.2.1.88). Catalysed by RHH-type transcriptional regulator, proline utilization regulon repressor / proline dehydrogenase / delta 1-pyrroline-5-carboxylate dehydrogenase: HCR76_00515, HCR76_01785.
  Glyoxylate <=> 2-Hydroxy-3-oxopropanoate. 2 Glyoxylate <=> 2-Hydroxy-3-oxopropanoate + CO2 (R00013, EC 4.1.1.47). Catalysed by tartronate-semialdehyde synthase: gcl (HCR76_11370).
  (4R)-4-Hydroxy-2-oxoglutarate <=> L-erythro-4-Hydroxyglutamate. L-erythro-4-Hydroxyglutamate + 2-Oxoglutarate <=> (4R)-4-Hydroxy-2-oxoglutarate + L-Glutamate (R05052, EC 2.6.1.1). Catalysed by aspartate aminotransferase: HCR76_02830.
  L-erythro-4-Hydroxyglutamate <=> L-1-Pyrroline-3-hydroxy-5-carboxylate. L-1-Pyrroline-3-hydroxy-5-carboxylate + NAD+ + 2 H2O <=> L-erythro-4-Hydroxyglutamate + NADH + H+ (R04444, EC 1.2.1.88). Catalysed by RHH-type transcriptional regulator, proline utilization regulon repressor / proline dehydrogenase / delta 1-pyrroline-5-carboxylate dehydrogenase: HCR76_00515, HCR76_01785.
  L-erythro-4-Hydroxyglutamate <=> L-1-Pyrroline-3-hydroxy-5-carboxylate. L-1-Pyrroline-3-hydroxy-5-carboxylate + NADP+ + 2 H2O <=> L-erythro-4-Hydroxyglutamate + NADPH + H+ (R04445, EC 1.2.1.88). Catalysed by RHH-type transcriptional regulator, proline utilization regulon repressor / proline dehydrogenase / delta 1-pyrroline-5-carboxylate dehydrogenase: HCR76_00515, HCR76_01785.
  L-erythro-4-Hydroxyglutamate <=> L-4-Hydroxyglutamate semialdehyde. L-erythro-4-Hydroxyglutamate + NADH + H+ <=> L-4-Hydroxyglutamate semialdehyde + NAD+ + H2O (R05051, EC 1.2.1.88). Catalysed by RHH-type transcriptional regulator, proline utilization regulon repressor / proline dehydrogenase / delta 1-pyrroline-5-carboxylate dehydrogenase: HCR76_00515, HCR76_01785.
  Glyoxylate <=> Glycolate. Glycolate + Acceptor <=> Glyoxylate + Reduced acceptor (R00476, EC 1.1.99.14). Catalysed by glycolate dehydrogenase FAD-linked subunit: HCR76_03970.
  L-Serine + Glyoxylate <=> Glycine + Hydroxypyruvate. L-Serine + Pyruvate <=> Hydroxypyruvate + L-Alanine (R00585, EC 2.6.1.51). Catalysed by alanine-glyoxylate transaminase / serine-glyoxylate transaminase / serine-pyruvate transaminase: HCR76_00345.
  Glycolaldehyde <=> Glycolate. Glycolaldehyde + NAD+ + H2O <=> Glycolate + NADH + H+ (R01333, EC 1.2.1.21). Catalysed by lactaldehyde dehydrogenase / glycolaldehyde dehydrogenase: HCR76_16220.
  Pyridoxine <=> Pyridoxine phosphate. ATP + Pyridoxine <=> ADP + Pyridoxine phosphate (R01909, EC 2.7.1.35). Catalysed by pyridoxine kinase: HCR76_07405.
  Hydroxypyruvate <=> 2-Hydroxy-3-oxopropanoate (R01394, EC 5.3.1.22). Catalysed by hydroxypyruvate isomerase: HCR76_11380, HCR76_16110.
  Glycine <=> L-2-Amino-3-oxobutanoic acid. Acetyl-CoA + Glycine <=> CoA + L-2-Amino-3-oxobutanoic acid (R00371, EC 2.3.1.29). Catalysed by glycine C-acetyltransferase: HCR76_17050.
  Glycine <=> L-Threonine. L-Threonine <=> Glycine + Acetaldehyde (R00751, EC 4.1.2.48). Catalysed by threonine aldolase: HCR76_13205.
  L-Threonine <=> L-2-Amino-3-oxobutanoic acid. L-Threonine + NAD+ <=> L-2-Amino-3-oxobutanoic acid + NADH + H+ (R01465, EC 1.1.1.103). Catalysed by threonine 3-dehydrogenase: tdh (HCR76_17045).
  alpha-Aminopropiononitrile <=> Alanine. alpha-Aminopropiononitrile + 2 H2O <=> Alanine + Ammonia (R03542, EC 3.5.5.1). Catalysed by nitrilase: HCR76_05765.
  gamma-Amino-gamma-cyanobutanoate <=> Glutamate. gamma-Amino-gamma-cyanobutanoate + 2 H2O <=> Glutamate + Ammonia (R01887, EC 3.5.5.1). Catalysed by nitrilase: HCR76_05765.
  L-Aspartate <=> D-Aspartate (R00491, EC 5.1.1.13). Catalysed by aspartate racemase: HCR76_05950.
  Pyruvate <=> (S)-Lactate. (S)-Lactate + 2 Ferricytochrome c <=> Pyruvate + 2 Ferrocytochrome c + 2 H+ (R00196, EC 1.1.2.3). Catalysed by L-lactate dehydrogenase (cytochrome): HCR76_01945.
  Acetate <=> Acetyl adenylate. ATP + Acetate <=> Diphosphate + Acetyl adenylate (R00316, EC 6.2.1.1). Catalysed by acetyl-CoA synthetase: acs.
  Acetyl adenylate <=> Acetyl-CoA. Acetyl adenylate + CoA <=> AMP + Acetyl-CoA (R00236, EC 6.2.1.1). Catalysed by acetyl-CoA synthetase: acs.
  Acetaldehyde <=> Acetate. Acetaldehyde + NAD+ + H2O <=> Acetate + NADH + H+ (R00710, EC 1.2.1.3). Catalysed by aldehyde dehydrogenase (NAD+): HCR76_05505, HCR76_09975.
  Methylglyoxal <=> Pyruvate. Methylglyoxal + NAD+ + H2O <=> Pyruvate + NADH + H+ (R00203, EC 1.2.1.22). Catalysed by lactaldehyde dehydrogenase / glycolaldehyde dehydrogenase: HCR76_16220.
  Acetyl phosphate <=> Acetate. Acetyl phosphate + H2O <=> Acetate + Orthophosphate (R00317, EC 3.6.1.7). Catalysed by acylphosphatase: HCR76_17170.
  Pyruvate <=> Acetyl-CoA. Pyruvate + CoA + NAD+ <=> Acetyl-CoA + CO2 + NADH + H+ (R00209, EC 1.2.1.104). Catalysed by pyruvate dehydrogenase E1 component subunit alpha: pdhA (HCR76_09295); pyruvate dehydrogenase E1 component subunit beta: HCR76_09290; dihydrolipoyl dehydrogenase: lpdA; pyruvate dehydrogenase E2 component (dihydrolipoyllysine-residue acetyltransferase): sucB (HCR76_08605), HCR76_09285.
  Pyruvate <=> L-Cysteine. L-Cysteine + H2O <=> Hydrogen sulfide + Pyruvate + Ammonia (R00782, EC 4.4.1.13). Catalysed by cysteine-S-conjugate beta-lyase: HCR76_02180, HCR76_04075, HCR76_05385.
  L-Cystine <=> Thiocysteine. L-Cystine + H2O <=> Pyruvate + Ammonia + Thiocysteine (R02408, EC 4.4.1.13). Catalysed by cysteine-S-conjugate beta-lyase: HCR76_02180, HCR76_04075, HCR76_05385.
  L-Cysteate <=> 3-Sulfopyruvate. L-Cysteate + 2-Oxoglutarate <=> 3-Sulfopyruvate + L-Glutamate (R02433, EC 2.6.1.1). Catalysed by aspartate aminotransferase: HCR76_02830.
  D-Alanine <=> D-Alanyl-D-alanine. ATP + 2 D-Alanine <=> ADP + Orthophosphate + D-Alanyl-D-alanine (R01150, EC 6.3.2.4). Catalysed by D-alanine-D-alanine ligase: HCR76_07050, HCR76_12180, HCR76_14490, HCR76_17430.
  Pyruvate <=> Mercaptopyruvate. Mercaptopyruvate + Thioredoxin <=> Hydrogen sulfide + Pyruvate + Thioredoxin disulfide (R03105, EC 2.8.1.2). Catalysed by thiosulfate/3-mercaptopyruvate sulfurtransferase: HCR76_08465, HCR76_10740.
  D-Cysteine <=> Pyruvate. D-Cysteine + H2O <=> Hydrogen sulfide + Ammonia + Pyruvate (R01874, EC 4.4.1.15). Catalysed by D-cysteine desulfhydrase: HCR76_05955.
  Pyruvate <=> Acetate. Pyruvate + Ubiquinone + H2O <=> Acetate + Ubiquinol + CO2 (R03145, EC 1.2.5.1). Catalysed by pyruvate dehydrogenase (quinone): HCR76_05270, poxB (HCR76_13810).
  3-Sulfinylpyruvate <=> 3-Sulfino-L-alanine. 3-Sulfino-L-alanine + 2-Oxoglutarate <=> 3-Sulfinylpyruvate + L-Glutamate (R02619, EC 2.6.1.1). Catalysed by aspartate aminotransferase: HCR76_02830.
  L-Cysteine + [Enzyme]-cysteine <=> [Enzyme]-S-sulfanylcysteine. [Enzyme]-cysteine + L-Cysteine <=> [Enzyme]-S-sulfanylcysteine + L-Alanine (R07460, EC 2.8.1.7). Catalysed by cysteine desulfurase: HCR76_06055, HCR76_07285.
  Mercaptopyruvate <=> L-Cysteine. L-Cysteine + 2-Oxoglutarate <=> Mercaptopyruvate + Glutamate (R00896, EC 2.6.1.1). Catalysed by aspartate aminotransferase: HCR76_02830.
  Phosphoenolpyruvate <=> Pyruvate. Nucleoside triphosphate + Pyruvate <=> NDP + Phosphoenolpyruvate (R02320, EC 2.7.1.40). Catalysed by pyruvate kinase: pyk.
  Oxaloacetate <=> L-Aspartate. L-Aspartate + H2O + Oxygen <=> Oxaloacetate + Ammonia + Hydrogen peroxide (R00357, EC 1.4.3.16). Catalysed by L-aspartate oxidase: nadB.
  2-Oxoglutarate <=> Succinyl-CoA. 2-Oxoglutarate + CoA + NAD+ <=> Succinyl-CoA + CO2 + NADH + H+ (R08549, EC 1.2.1.105). Catalysed by dihydrolipoyl dehydrogenase: lpdA; multifunctional 2-oxoglutarate metabolism enzyme: HCR76_10545.
  D-Glutamate <=> D-Glutamine. D-Glutamine + H2O <=> D-Glutamate + Ammonia (R01579, EC 3.5.1.2). Catalysed by glutaminase: glsA; phosphoribosylformylglycinamidine synthase subunit PurQ / glutaminase: purQ.
  Succinate semialdehyde <=> 2,4-Dihydroxyhept-2-enedioate. Succinate semialdehyde + Pyruvate <=> 2,4-Dihydroxyhept-2-enedioate (R01647, EC 4.1.2.52). Catalysed by 4-hydroxy-2-oxoheptanedioate aldolase: HCR76_01670, HCR76_11160, HCR76_16290.
  2-Hydroxy-6-oxoocta-2,4,7-trienoate <=> 3-Vinylcatechol. 3-Vinylcatechol + Oxygen <=> 2-Hydroxy-6-oxoocta-2,4,7-trienoate (R05404, EC 1.13.11.2). Catalysed by catechol 2,3-dioxygenase: HCR76_12860.
  2-Methylpropanoyl-CoA <=> 2-Methylprop-2-enoyl-CoA. 2-Methylpropanoyl-CoA + Acceptor <=> 2-Methylprop-2-enoyl-CoA + Reduced acceptor (R02661, EC 1.3.8.5). Catalysed by short-chain 2-methylacyl-CoA dehydrogenase: HCR76_09775.
  2-Methylprop-2-enoyl-CoA <=> (S)-3-Hydroxyisobutyryl-CoA. 2-Methylprop-2-enoyl-CoA + H2O <=> (S)-3-Hydroxyisobutyryl-CoA (R04224, EC 4.2.1.17). Catalysed by 3-hydroxyacyl-CoA dehydrogenase / enoyl-CoA hydratase / 3-hydroxybutyryl-CoA epimerase: HCR76_17135.
  (S)-3-Hydroxyisobutyrate <=> (S)-Methylmalonate semialdehyde. (S)-3-Hydroxyisobutyrate + NAD+ <=> (S)-Methylmalonate semialdehyde + NADH + H+ (R05066, EC 1.1.1.31). Catalysed by 3-hydroxyisobutyrate dehydrogenase: HCR76_15990.
  (S)-Methylmalonate semialdehyde <=> Propanoyl-CoA. (S)-Methylmalonate semialdehyde + CoA + NAD+ <=> Propanoyl-CoA + CO2 + NADH + H+ (R00935, EC 1.2.1.27). Catalysed by malonate-semialdehyde dehydrogenase (acetylating) / methylmalonate-semialdehyde dehydrogenase: HCR76_17305.
  (S)-Methylmalonate semialdehyde <=> Methylmalonate. (S)-Methylmalonate semialdehyde + NAD+ + H2O <=> Methylmalonate + NADH + H+ (R03869, EC 1.2.1.3). Catalysed by aldehyde dehydrogenase (NAD+): HCR76_05505, HCR76_09975.
  (S)-Methylmalonate semialdehyde <=> L-3-Aminoisobutanoate. L-3-Aminoisobutanoate + 2-Oxoglutarate <=> (S)-Methylmalonate semialdehyde + L-Glutamate (R04188, EC 2.6.1.22). Catalysed by 4-aminobutyrate aminotransferase / (S)-3-amino-2-methylpropionate transaminase / 5-aminovalerate transaminase: gabT.
  2-Methylpropanoyl-CoA <=> [Dihydrolipoyllysine-residue (2-methylpropanoyl)transferase] S-(2-methylpropanoyl)dihydrolipoyllysine. 2-Methylpropanoyl-CoA + Enzyme N6-(dihydrolipoyl)lysine <=> CoA + [Dihydrolipoyllysine-residue (2-methylpropanoyl)transferase] S-(2-methylpropanoyl)dihydrolipoyllysine (R02662, EC 2.3.1.168). Catalysed by 2-oxoisovalerate dehydrogenase E2 component (dihydrolipoyl transacylase): HCR76_09795, HCR76_13670.
  D-Phenylalanine <=> Phenylpyruvate. D-Phenylalanine + H2O + Quinone <=> Phenylpyruvate + Ammonia + Hydroquinone (R01374, EC 1.4.5.1). Catalysed by D-amino-acid dehydrogenase: HCR76_02300.
  2-Phenylacetamide <=> Phenylacetic acid. 2-Phenylacetamide + H2O <=> Phenylacetic acid + Ammonia (R02540, EC 3.5.1.4). Catalysed by amidase: HCR76_10455.
  Mandelonitrile <=> Prunasin. Prunasin + H2O <=> Mandelonitrile + D-Glucose (R02558, EC 3.2.1.21). Catalysed by beta-glucosidase: HCR76_16405; beta-glucosidase: HCR76_02320, HCR76_15180.
  Prunasin <=> Amygdalin. Prunasin + D-Glucose <=> Amygdalin + H2O (R02985, EC 3.2.1.21). Catalysed by beta-glucosidase: HCR76_16405; beta-glucosidase: HCR76_02320, HCR76_15180.
  Isoquercitrin <=> Rutin. Rutin + H2O <=> Isoquercitrin + beta-L-Rhamnose (R13063, EC 3.2.1.40). Catalysed by alpha-L-rhamnosidase: HCR76_02145, HCR76_02165.
  Quercetin <=> Isoquercitrin. Isoquercitrin + H2O <=> Quercetin + beta-D-Glucose (R13065, EC 3.2.1.21). Catalysed by beta-glucosidase: HCR76_16405; beta-glucosidase: HCR76_02320, HCR76_15180.
  Itaconate <=> Itaconyl-CoA. ATP + Itaconate + CoA <=> ADP + Orthophosphate + Itaconyl-CoA (R02404, EC 6.2.1.5). Catalysed by succinyl-CoA synthetase alpha subunit: sucD; succinyl-CoA synthetase beta subunit: sucC.
  2-Deoxy-5-keto-D-gluconic acid 6-phosphate <=> 2-Deoxy-5-keto-D-gluconic acid. 2-Deoxy-5-keto-D-gluconic acid + ATP <=> 2-Deoxy-5-keto-D-gluconic acid 6-phosphate + ADP (R05661, EC 2.7.1.92). Catalysed by 5-dehydro-2-deoxygluconokinase: iolC (HCR76_17315).
  D-Fructose 6-phosphate <=> D-Fructose 1,6-bisphosphate. Diphosphate + D-Fructose 6-phosphate <=> Orthophosphate + D-Fructose 1,6-bisphosphate (R00764, EC 2.7.1.90). Catalysed by ATP-dependent phosphofructokinase / diphosphate-dependent phosphofructokinase: HCR76_09920, HCR76_13545, HCR76_16160.
  D-Ribulose 5-phosphate <=> D-Ribulose. ATP + D-Ribulose <=> ADP + D-Ribulose 5-phosphate (R01526, EC 2.7.1.47). Catalysed by D-ribulokinase: HCR76_15425.
  GTP <=> Guanosine 3'-diphosphate 5'-triphosphate. ATP + GTP <=> AMP + Guanosine 3'-diphosphate 5'-triphosphate (R00429, EC 2.7.6.5). Catalysed by GTP diphosphokinase / guanosine-3',5'-bis(diphosphate) 3'-diphosphatase: HCR76_08360.
  Guanosine 3'-diphosphate 5'-triphosphate <=> Guanosine 3',5'-bis(diphosphate). Guanosine 3'-diphosphate 5'-triphosphate + H2O <=> Guanosine 3',5'-bis(diphosphate) + Orthophosphate (R03409, EC 3.6.1.11, 3.6.1.40). Catalysed by exopolyphosphatase / guanosine-5'-triphosphate,3'-diphosphate pyrophosphatase: HCR76_12320, HCR76_17320.
  Guanosine 3',5'-bis(diphosphate) <=> GDP. Guanosine 3',5'-bis(diphosphate) + H2O <=> GDP + Diphosphate (R00336, EC 3.1.7.2). Catalysed by GTP diphosphokinase / guanosine-3',5'-bis(diphosphate) 3'-diphosphatase: HCR76_08360.
  GDP <=> GTP. GTP + Pyruvate <=> GDP + Phosphoenolpyruvate (R00430, EC 2.7.1.40). Catalysed by pyruvate kinase: pyk.
  Guanine <=> GMP. GMP + Diphosphate <=> Guanine + 5-Phospho-alpha-D-ribose 1-diphosphate (R01229, EC 2.4.2.8). Catalysed by hypoxanthine phosphoribosyltransferase: hpt (HCR76_12430).
  Xanthine <=> Xanthosine 5'-phosphate. Xanthosine 5'-phosphate + Diphosphate <=> Xanthine + 5-Phospho-alpha-D-ribose 1-diphosphate (R02142, EC 2.4.2.8). Catalysed by hypoxanthine phosphoribosyltransferase: hpt.
  Xanthosine 5'-phosphate <=> Xanthosine. Xanthosine 5'-phosphate + H2O <=> Xanthosine + Orthophosphate (R02719, EC 3.1.3.5). Catalysed by 5'-nucleotidase: HCR76_12305; 5'-nucleotidase: HCR76_13090.
  Xanthosine <=> Xanthine. Xanthosine + Orthophosphate <=> Xanthine + alpha-D-Ribose 1-phosphate (R02297, EC 2.4.2.1). Catalysed by purine-nucleoside phosphorylase: HCR76_04630.
  dGTP <=> dGMP. dGTP + H2O <=> dGMP + Diphosphate (R01855, EC 3.6.1.-). Catalysed by XTP/dITP diphosphohydrolase: rdgB (HCR76_06435).
  dGTP <=> Deoxyguanosine. dGTP + H2O <=> Deoxyguanosine + Triphosphate (R01856, EC 3.1.5.1). Catalysed by dGTPase: HCR76_08785, dgt (HCR76_13975).
  Deoxyguanosine <=> dGMP. dGMP + H2O <=> Deoxyguanosine + Orthophosphate (R01968, EC 3.1.3.5). Catalysed by 5'-nucleotidase: HCR76_12305; 5'-nucleotidase: HCR76_13090.
  Deoxyguanosine <=> Guanine. Deoxyguanosine + Orthophosphate <=> Guanine + 2-Deoxy-D-ribose 1-phosphate (R01969, EC 2.4.2.1). Catalysed by purine-nucleoside phosphorylase: HCR76_04630.
  Dihydrofolate <=> Folate. Dihydrofolate + NAD+ <=> Folate + NADH + H+ (R02235, EC 1.5.1.3). Catalysed by dihydrofolate reductase: HCR76_13320.
  Folate <=> Tetrahydrofolate. Tetrahydrofolate + 2 NAD+ <=> Folate + 2 NADH + 2 H+ (R00937, EC 1.5.1.3). Catalysed by dihydrofolate reductase: HCR76_13320.
  Tetrahydrofolate <=> 10-Formyltetrahydrofolate. 10-Formyltetrahydrofolate + H2O <=> Formate + Tetrahydrofolate (R00944, EC 3.5.1.10). Catalysed by formyltetrahydrofolate deformylase: purU (HCR76_04080).
  Folinic acid <=> 5,10-Methenyltetrahydrofolate. ATP + Folinic acid + H+ <=> ADP + Orthophosphate + 5,10-Methenyltetrahydrofolate (R02301, EC 6.3.3.2). Catalysed by 5-formyltetrahydrofolate cyclo-ligase: HCR76_10875.
  Tetrahydrofolate <=> 10-Formyltetrahydrofolate. L-Methionyl-tRNA + 10-Formyltetrahydrofolate <=> Tetrahydrofolate + N-Formylmethionyl-tRNA (R03940, EC 2.1.2.9). Catalysed by methionyl-tRNA formyltransferase: fmt (HCR76_08220).
  Tetrahydrofolate <=> 5,10-Methenyltetrahydrofolate. 5'-Phosphoribosylglycinamide + 5,10-Methenyltetrahydrofolate + H2O <=> 5'-Phosphoribosyl-N-formylglycinamide + Tetrahydrofolate (R04326, EC 2.1.2.2). Catalysed by phosphoribosylglycinamide formyltransferase 1: HCR76_00525, HCR76_03890.
  Folate <=> Tetrahydrofolate. Tetrahydrofolate + 2 NADP+ <=> Folate + 2 NADPH + 2 H+ (R00940, EC 1.5.1.3). Catalysed by dihydrofolate reductase: HCR76_13320.
  Dihydrofolate <=> Folate. Dihydrofolate + NADP+ <=> Folate + NADPH + H+ (R02236, EC 1.5.1.3). Catalysed by dihydrofolate reductase: HCR76_13320.
  L-Methionine <=> Methanethiol. O-Acetyl-L-homoserine + Methanethiol <=> L-Methionine + Acetate (R00651, EC 2.5.1.49). Catalysed by O-acetylhomoserine (thiol)-lyase: HCR76_05185, HCR76_10485.
  Thiosulfate <=> Sulfite. Thiosulfate + Cyanide ion <=> Sulfite + Thiocyanate (R01931, EC 2.8.1.1). Catalysed by thiosulfate/3-mercaptopyruvate sulfurtransferase: HCR76_08465, HCR76_10740.
  Adenylyl sulfate <=> P1,P4-Bis(5'-adenosyl)tetraphosphate. Adenylyl sulfate + ATP <=> Sulfate + P1,P4-Bis(5'-adenosyl)tetraphosphate (R01618, EC 2.7.7.53). Catalysed by ATP adenylyltransferase: HCR76_08410.
  Adenosine <=> Adenine. Adenosine + Orthophosphate <=> Adenine + alpha-D-Ribose 1-phosphate (R01561, EC 2.4.2.1). Catalysed by purine-nucleoside phosphorylase: HCR76_04630.
  AMP <=> Adenine. AMP + Diphosphate <=> Adenine + 5-Phospho-alpha-D-ribose 1-diphosphate (R00190, EC 2.4.2.7). Catalysed by adenine phosphoribosyltransferase: HCR76_09875.
  P1,P4-Bis(5'-adenosyl)tetraphosphate <=> ADP. ADP + ATP <=> Orthophosphate + P1,P4-Bis(5'-adenosyl)tetraphosphate (R00126, EC 2.7.7.53). Catalysed by ATP adenylyltransferase: HCR76_08410.
  3',5'-Cyclic AMP <=> AMP. 3',5'-Cyclic AMP + H2O <=> AMP (R00191, EC 3.1.4.53). Catalysed by 3',5'-cyclic-AMP phosphodiesterase: HCR76_14290, HCR76_17365.
  dATP <=> dADP. dATP + Pyruvate <=> dADP + Phosphoenolpyruvate (R01138, EC 2.7.1.40). Catalysed by pyruvate kinase: pyk.
  dADP <=> dAMP. ATP + dAMP <=> ADP + dADP (R01547, EC 2.7.4.3). Catalysed by adenylate kinase: HCR76_03495.
  dAMP <=> Deoxyadenosine. dAMP + H2O <=> Deoxyadenosine + Orthophosphate (R02088, EC 3.1.3.5). Catalysed by 5'-nucleotidase: HCR76_12305; 5'-nucleotidase: HCR76_13090.
  Deoxyadenosine <=> Deoxyinosine. Deoxyadenosine + H2O <=> Deoxyinosine + Ammonia (R02556, EC 3.5.4.4). Catalysed by adenosine deaminase: HCR76_04590.
  Deoxyadenosine <=> Adenine. Deoxyadenosine + Orthophosphate <=> Adenine + 2-Deoxy-D-ribose 1-phosphate (R02557, EC 2.4.2.1). Catalysed by purine-nucleoside phosphorylase: HCR76_04630.
  Methanesulfonic acid <=> Sulfite. Methanesulfonic acid + Reduced FMN + Oxygen <=> FMN + Sulfite + H2O + Formaldehyde (R10206, EC 1.14.14.34, 1.14.14.5). Catalysed by FMN reductase: msuE (HCR76_05045), HCR76_09845, HCR76_16890.
  L-Methionine <=> Methanethiol. L-Methionine + H2O <=> Methanethiol + Ammonia + 2-Oxobutanoate (R00654, EC 4.4.1.11). Catalysed by methionine-gamma-lyase: HCR76_09870.
  1-(5'-Phosphoribosyl)-5-amino-4-imidazolecarboxamide <=> 5-Amino-4-imidazolecarboxyamide. 1-(5'-Phosphoribosyl)-5-amino-4-imidazolecarboxamide + Diphosphate <=> 5-Amino-4-imidazolecarboxyamide + 5-Phospho-alpha-D-ribose 1-diphosphate (R04378, EC 2.4.2.7). Catalysed by adenine phosphoribosyltransferase: HCR76_09875.
  Hypoxanthine <=> Deoxyinosine. Deoxyinosine + Orthophosphate <=> Hypoxanthine + 2-Deoxy-D-ribose 1-phosphate (R02748, EC 2.4.2.1). Catalysed by purine-nucleoside phosphorylase: HCR76_04630.
  IMP <=> Hypoxanthine. IMP + Diphosphate <=> Hypoxanthine + 5-Phospho-alpha-D-ribose 1-diphosphate (R01132, EC 2.4.2.8). Catalysed by hypoxanthine phosphoribosyltransferase: hpt.
  IMP <=> GMP. IMP + Ammonia + NADP+ <=> GMP + NADPH + H+ (R01134, EC 1.7.1.7). Catalysed by GMP reductase: HCR76_10540.
  Dimethylallyl diphosphate <=> tRNA containing 6-isopentenyladenosine. Dimethylallyl diphosphate + tRNA adenine <=> Diphosphate + tRNA containing 6-isopentenyladenosine (R01122, EC 2.5.1.75). Catalysed by tRNA dimethylallyltransferase: miaA (HCR76_09670).
  3-Methyl-2-oxobutanoic acid <=> L-Valine. L-Valine + H2O + NAD+ <=> 3-Methyl-2-oxobutanoic acid + Ammonia + NADH + H+ (R01434, EC 1.4.1.9). Catalysed by leucine dehydrogenase: HCR76_13145.
